A KEGG organism pathway
Organism: Actinomyces sp. HMT897 (Prokaryotes > Bacteria > Actinomycetota > Actinomyces)
Projected from a reference pathway through KEGG orthologs, so not all of it need apply to this organism.
Only part of this genome's gene assignments is listed here.

## Reactions
- L-Glutamate => L-Glutamyl 5-phosphate. ATP + L-Glutamate <=> ADP + L-Glutamyl 5-phosphate (R00239, EC 2.7.2.11). Catalysed by glutamate 5-kinase: proB (JJJ15_02110).
- L-Glutamyl 5-phosphate => L-Glutamate 5-semialdehyde. L-Glutamate 5-semialdehyde + Orthophosphate + NADP+ <=> L-Glutamyl 5-phosphate + NADPH + H+ (R03313, EC 1.2.1.41). Catalysed by glutamate-5-semialdehyde dehydrogenase: JJJ15_02105.

This pathway is Carbapenem biosynthesis - Actinomyces sp. HMT897.
KEGG pathway acth00332
Class: Metabolism > Biosynthesis of other secondary metabolites
